A KEGG organism pathway
Organism: Acinetobacter baumannii ZW85-1 (Prokaryotes > Bacteria > other Gammaproteobacteria > Acinetobacter)
Genes are placed on KEGG's reference pathway by orthology. The organism may not use every step.

[Reaction sequence 1 (genes listed for only part of it)]
Step 1: Chorismate <=> 4-Hydroxybenzoate. 4-Hydroxybenzoate + Pyruvate <=> Chorismate (R01302, EC 4.1.3.40). Catalysed by chorismate lyase: P795_5160.
Step 2: 4-Hydroxybenzoate + all-trans-Polyprenyl diphosphate => 4-Hydroxy-3-polyprenylbenzoate. all-trans-Polyprenyl diphosphate + 4-Hydroxybenzoate <=> 4-Hydroxy-3-polyprenylbenzoate + Diphosphate (R05000, EC 2.5.1.39). Catalysed by 4-hydroxybenzoate polyprenyltransferase: P795_5165.
Step 3: 4-Hydroxy-3-polyprenylbenzoate => 2-Polyprenylphenol. Reaction R04985. No gene is listed for this step.
Step 4: 2-Polyprenylphenol => 2-Polyprenyl-6-hydroxyphenol. 2-Polyprenylphenol + NADPH + H+ + Oxygen <=> 2-Polyprenyl-6-hydroxyphenol + NADP+ + H2O (R08768, EC 1.14.13.240). Catalysed by 2-polyprenylphenol 6-hydroxylase: P795_12140.
Step 5: 2-Polyprenyl-6-hydroxyphenol => 2-Polyprenyl-6-methoxyphenol. 2-Polyprenyl-6-hydroxyphenol + S-Adenosyl-L-methionine <=> 2-Polyprenyl-6-methoxyphenol + S-Adenosyl-L-homocysteine (R08769, EC 2.1.1.222). Catalysed by 2-polyprenyl-6-hydroxyphenyl methylase / 3-demethylubiquinone-9 3-methyltransferase: P795_17055.
Step 6: 2-Polyprenyl-6-methoxyphenol => 2-Methoxy-6-all-trans-polyprenyl-1,4-benzoquinol. 2-Polyprenyl-6-methoxyphenol + Oxygen <=> 2-Methoxy-6-all-trans-polyprenyl-1,4-benzoquinol + H2O (R12658, EC 1.14.13.-). Catalysed by 2-octaprenyl-6-methoxyphenol hydroxylase: P795_12145.
Step 7: 2-Methoxy-6-all-trans-polyprenyl-1,4-benzoquinol => 5-Methoxy-2-methyl-3-(all-trans-polyprenyl)benzene-1,4-diol. S-Adenosyl-L-methionine + 2-Methoxy-6-all-trans-polyprenyl-1,4-benzoquinol <=> S-Adenosyl-L-homocysteine + 5-Methoxy-2-methyl-3-(all-trans-polyprenyl)benzene-1,4-diol (R09737, EC 2.1.1.201). Catalysed by demethylmenaquinone methyltransferase / 2-methoxy-6-polyprenyl-1,4-benzoquinol methylase: P795_15535.
Step 8: 5-Methoxy-2-methyl-3-(all-trans-polyprenyl)benzene-1,4-diol => 3-Demethylubiquinol. 5-Methoxy-2-methyl-3-(all-trans-polyprenyl)benzene-1,4-diol + Reduced acceptor + Oxygen <=> 3-Demethylubiquinol + Acceptor + H2O (R12067, EC 1.14.99.60). Catalysed by 3-demethoxyubiquinol 3-hydroxylase: P795_6285.
Step 9: 3-Demethylubiquinol => Ubiquinol. S-Adenosyl-L-methionine + 3-Demethylubiquinol <=> S-Adenosyl-L-homocysteine + Ubiquinol (R12657, EC 2.1.1.64). Catalysed by 2-polyprenyl-6-hydroxyphenyl methylase / 3-demethylubiquinone-9 3-methyltransferase: P795_17055.

[Further reactions]
* Chorismate <=> Isochorismate (R01717, EC 5.4.4.2). Catalysed by isochorismate synthase: P795_5060.
* Demethylmenaquinol => Menaquinol. Demethylmenaquinol + S-Adenosyl-L-methionine <=> Menaquinol + S-Adenosyl-L-homocysteine (R09736, EC 2.1.1.163). Catalysed by demethylmenaquinone methyltransferase / 2-methoxy-6-polyprenyl-1,4-benzoquinol methylase: P795_15535.
* Phylloquinone => Phylloquinol. Phylloquinone + NADH + H+ <=> Phylloquinol + NAD+ (R03816, EC 1.6.5.2). Catalysed by NAD(P)H dehydrogenase (quinone): P795_3285; NAD(P)H dehydrogenase (quinone): P795_13500, P795_2250, P795_3530.
* Links 2-Polyprenyl-3-methyl-6-methoxy-1,4-benzoquinone and 2-Polyprenyl-3-methyl-5-hydroxy-6-methoxy-1,4-benzoquinone. 2-Polyprenyl-3-methyl-6-methoxy-1,4-benzoquinone + Reduced acceptor + Oxygen <=> 2-Polyprenyl-3-methyl-5-hydroxy-6-methoxy-1,4-benzoquinone + Acceptor + H2O (R08775, EC 1.14.13.-). Catalysed by 3-demethoxyubiquinol 3-hydroxylase: P795_6285.
* Menaquinone => Menaquinol. Menaquinone + H+ + NADH <=> Menaquinol + NAD+ (R02964, EC 1.6.5.2). Catalysed by NAD(P)H dehydrogenase (quinone): P795_3285; NAD(P)H dehydrogenase (quinone): P795_13500, P795_2250, P795_3530.
* 3-(4-Hydroxyphenyl)pyruvate => Homogentisate. 3-(4-Hydroxyphenyl)pyruvate + Oxygen <=> Homogentisate + CO2 (R02521, EC 1.13.11.27). Catalysed by 4-hydroxyphenylpyruvate dioxygenase: P795_0310.
* 2-Polyprenyl-6-methoxyphenol + Oxygen <=> 2-Polyprenyl-6-methoxy-1,4-benzoquinone + H2O (R08773, EC 1.14.13.-). Catalysed by 2-octaprenyl-6-methoxyphenol hydroxylase: P795_12145.
* 2-Polyprenyl-6-methoxy-1,4-benzoquinone + S-Adenosyl-L-methionine <=> 2-Polyprenyl-3-methyl-6-methoxy-1,4-benzoquinone + S-Adenosyl-L-homocysteine (R08774). Catalysed by demethylmenaquinone methyltransferase / 2-methoxy-6-polyprenyl-1,4-benzoquinol methylase: P795_15535.

Name of this pathway: Ubiquinone and other terpenoid-quinone biosynthesis - Acinetobacter baumannii ZW85-1
KEGG pathway abaz00130
Class: Metabolism > Metabolism of cofactors and vitamins
